Folate metabolism in Escherichia coli KTE19
Subsystem of AGORA2 Escherichia coli KTE19, a genome-scale metabolic model of Escherichia coli KTE19, version 2.01. It holds 29 reactions and 33 genes.

- chorismate + L-glutamine => 4-amino-4-deoxychorismate + L-glutamate in the cytosol. 4-amino-4-deoxychorismate synthase (EC 2.6.1.85), encoded by 1169338.3.1440_22.peg or 1169338.3.3071_21.peg. MetaNetX MNXR30623.
- 4-amino-4-deoxychorismate => 4-Aminobenzoate + H+ + Pyruvate in the cytosol. 4-aminobenzoate synthase (EC 4.1.3.38), encoded by 1169338.3.497.peg. MetaNetX MNXR467.
- 2-Amino-4-hydroxy-6-hydroxymethyl-7,8-dihydropteridine + 4-Aminobenzoate => Dihydropteroate + H2O in the cytosol. dihydropteroate synthase (EC 2.5.1.15), encoded by (WE5_RS09560 or WP_016233584.1) or WP_000445244.1. MetaNetX MNXR1587.
- ATP + Dihydropteroate + L-glutamate => ADP + 7,8-Dihydrofolate + H+ + phosphate in the cytosol. dihydrofolate synthase (EC 6.3.2.12), encoded by 1169338.3.2001_11_19.peg. MetaNetX MNXR32670.
- 7,8-Dihydrofolate + NADP+ <=> Folate + NADPH in the cytosol. dihydrofolate reductase (EC 1.5.1.3), encoded by WE5_RS17510 or (WE5_RS03120 or WP_000624375.1). MetaNetX MNXR2269.
- 7,8-Dihydrofolate + H+ + NADPH <=> NADP+ + 5,6,7,8-Tetrahydrofolate in the cytosol. Dihydrofolate Reductase (EC 1.5.1.3), encoded by 1169338.3.4220_12.peg. Rhea 15012; KEGG R00939; MetaNetX MNXR97401.
- 5-formyltetrahydrofolate(2-) + L-glutamate <=> H+ + N-Formyl-L-glutamate + 5,6,7,8-Tetrahydrofolate in the cytosol. 5-Formyltetrahydrofolate:L-glutamate N-formiminotransferase, encoded by WE5_RS09045 or WP_000004421.1.
- ATP + L-glutamate + 5,6,7,8-Tetrahydrofolate => ADP + H+ + phosphate + Tetrahydrofolyl-[Glu](2) in the cytosol. TetrahydrofolateL-glutamate gamma-ligase (ADP-forming) (EC 6.3.2.17), encoded by 1169338.3.2001_11_19.peg. MetaNetX MNXR82872.
- 5-Formiminotetrahydrofolate + L-glutamate <=> N-Formimidoyl-L-glutamate + H+ + 5,6,7,8-Tetrahydrofolate in the cytosol. Glutamate formiminotransferase (EC 2.1.2.5) @ Glutamate formyltransferase, encoded by WE5_RS09045 or WP_000004421.1. MetaNetX MNXR32839.
- Glycine + NAD+ + 5,6,7,8-Tetrahydrofolate => CO2 + 5,10-Methylenetetrahydrofolate + NADH + Ammonium in the cytosol. Glycine Cleavage System (EC 2.1.2.10), encoded by WP_001028626.1 or WE5_RS13090. MetaNetX MNXR83036.
- 5-Methyltetrahydrofolate + NADP+ <=> 2 H+ + 5,10-Methylenetetrahydrofolate + NADPH in the cytosol. methylenetetrahydrofolate reductase NADPH2 (EC 1.5.1.20), encoded by WE5_RS05675 or WP_000007515.1. MetaNetX MNXR3645.
- 5,10-Methylenetetrahydrofolate + NADP+ <=> 5,10-Methenyltetrahydrofolate + NADPH in the cytosol. Methylenetetrahydrofolate Dehydrogenase (NADP) (EC 1.5.1.5), encoded by WE5_RS00650 and WE5_RS00650. Rhea 22815; KEGG R01220; MetaNetX MNXR101749.
- 5-formyltetrahydrofolate(2-) + H+ <=> H2O + 5,10-Methenyltetrahydrofolate in the cytosol. aminomethyltransferase, encoded by WP_001028626.1 or WE5_RS13090. MetaNetX MNXR2272.
- H2O + 5,10-Methenyltetrahydrofolate <=> 10-Formyltetrahydrofolate + H+ in the cytosol. Methenyltetrahydrofolate Cyclohydrolase (EC 3.5.4.9), encoded by WE5_RS00650 and WE5_RS00650. Rhea 23703; KEGG R01655; MetaNetX MNXR101748.
- 10-Formyltetrahydrofolate + ATP + 4 L-glutamate => 10-formyltetrahydrofolate-[Glu](5) + ADP + 3 H2O + H+ + phosphate in the cytosol. Folylpolyglutamate Synthetase (10Fthf) (EC 6.3.2.17), encoded by WE5_RS13840 and WE5_RS13840. MetaNetX MNXR81305.
- 10-Formyltetrahydrofolate + H2O => Formate + H+ + 5,6,7,8-Tetrahydrofolate in the cytosol. formyltetrahydrofolate deformylase (EC 3.5.1.10), encoded by WP_000555849.1 or WE5_RS19960. MetaNetX MNXR2317.
- N2-Formyl-N1-(5-phospho-D-ribosyl)glycinamide + 2 H+ + 5,6,7,8-Tetrahydrofolate <=> N1-(5-Phospho-D-ribosyl)glycinamide + H2O + 5,10-Methenyltetrahydrofolate in the cytosol. rxn03005, encoded by WP_001028626.1 or WE5_RS13090.
- 2-Amino-4-hydroxy-6-hydroxymethyl-7,8-dihydropteridine diphosphate + 4-Aminobenzoate => Dihydropteroate + Diphosphate in the cytosol. dihydropteroate synthase (EC 2.5.1.15), encoded by 1169338.3.2890.peg. MetaNetX MNXR69004.
- 7,8-dihydroneopterin 3-triphosphate(4-) + 3 H2O => Dihydroneopterin + 2 H+ + 3 phosphate in the cytosol. alkaline phosphatase (Dihydroneopterin) (EC 3.1.3.1), encoded by WE5_RS01365 or WP_001295821.1 or WE5_RS18850. MetaNetX MNXR603.
- Dihydroneopterin => 2-Amino-4-hydroxy-6-hydroxymethyl-7,8-dihydropteridine + glycolaldehyde in the cytosol. dihydroneopterin aldolase (EC 4.1.2.25), encoded by 1169338.3.2778_7.peg. MetaNetX MNXR1567.
- 2-Amino-4-hydroxy-6-hydroxymethyl-7,8-dihydropteridine + ATP => 2-Amino-4-hydroxy-6-hydroxymethyl-7,8-dihydropteridine diphosphate + AMP + H+ in the cytosol. 2-amino-4-hydroxy-6-hydroxymethyldihydropteridine diphosphokinase (EC 2.7.6.3), encoded by 1169338.3.4316.peg. MetaNetX MNXR55638.
- meso-2,6-Diaminoheptanedioate + H2O + NADP+ <=> H+ + L-2-Amino-6-oxopimelate + NADPH + Ammonium in the cytosol. Meso-diaminopimelate D-dehydrogenase (EC 1.4.1.16), encoded by 1169338.3.2545.peg. MetaNetX MNXR93769.
- 7,8-dihydroneopterin 3-triphosphate(4-) + H2O => Dihydroneopterin monophosphate + H+ + Diphosphate in the cytosol. Dihydroneopterin triphosphate pyrophosphatase (EC 3.6.1.-), no gene assigned. MetaNetX MNXR1717.
- Dihydroneopterin monophosphate + H2O => Dihydroneopterin + phosphate in the cytosol. Dihydroneopterin monophosphate dephosphorylase (EC 3.6.1.-), no gene assigned. MetaNetX MNXR1716.
- 5-formyltetrahydrofolate(2-) + ATP => ADP + 5,10-Methenyltetrahydrofolate + phosphate in the cytosol. 5-Formethyltetrahydrofolate Cyclo-Ligase (EC 6.3.3.2), encoded by WE5_RS10930 or WP_000192751.1. Rhea 10491; KEGG R02301; MetaNetX MNXR99668.
- GTP + H2O => Formamidopyrimidine nucleoside triphosphate in the cytosol. GTP 7, 8-8, 9-Dihydrolase (EC 3.5.4.16), encoded by WE5_RS14620 or (WE5_RS07095 or WP_001065681.1). MetaNetX MNXR2834.
- Formamidopyrimidine nucleoside triphosphate + H2O => 2,5-Diaminopyrimidine nucleoside triphosphate + Formate + H+ in the cytosol. Formamidopyrimidine Nucleoside Triphosphate 7, 8-8, 9-Dihydrolase (EC 3.5.4.16), encoded by WE5_RS14620 or (WE5_RS07095 or WP_001065681.1). MetaNetX MNXR85297.
- 2,5-Diaminopyrimidine nucleoside triphosphate => 2,5-Diamino-6-(5-triphosphoryl-3,4-trihydroxy-2-oxopentyl)- amino-4-oxopyrimidine in the cytosol. GTP 7, 8-8, 9-Dihydrolase (EC 3.5.4.16), encoded by WE5_RS14620 or (WE5_RS07095 or WP_001065681.1). MetaNetX MNXR74388.
- 7,8-dihydroneopterin 3-triphosphate(4-) + H2O => 2,5-Diamino-6-(5-triphosphoryl-3,4-trihydroxy-2-oxopentyl)- amino-4-oxopyrimidine in the cytosol. 2-Amino-4-Hydroxy-6- (Erythro-1, 2, 3-Trihydroxypropyl) Dihydropteridine Triphosphate 7, 8-8, 9-Dihydrolase (EC 3.5.4.16), encoded by WE5_RS14620 or (WP_001065681.1 or WE5_RS07095). MetaNetX MNXR74304.

Genes: WE5_RS09045, WP_000004421.1, 1169338.3.497.peg, 1169338.3.1440_22.peg, 1169338.3.3071_21.peg, WE5_RS01365, WP_001295821.1, WE5_RS18850, 1169338.3.2545.peg, WE5_RS17510, WE5_RS03120, WP_000624375.1, 1169338.3.4220_12.peg, 1169338.3.2001_11_19.peg, 1169338.3.2778_7.peg, WE5_RS09560, WP_016233584.1, WP_000445244.1, 1169338.3.2890.peg, WP_001028626.1, WE5_RS13090, WE5_RS13840, WE5_RS10930, WP_000192751.1, WP_000555849.1, WE5_RS19960, 1169338.3.4316.peg, WE5_RS05675, WP_000007515.1, WE5_RS00650, WE5_RS14620, WE5_RS07095, WP_001065681.1